Cardiolipin Biosynthesis CL(i-12:0/i-19:0/a-21:0/i-12:0) (SMP0053402, PW054310)

Organism: Homo sapiens
Category: Disease

Summary
Cardiolipin (CL) is an important component of the inner mitochondrial membrane where it constitutes about 20% of the total lipid composition. It is essential for the optimal function of numerous enzymes that are involved in mitochondrial energy metabolism. (Wikipedia) Cardiolipin biosynthesis occurs mainly in the mitochondria, but there also exists an alternative synthesis route for CDP-diacylglycerol that takes place in the endoplasmic reticulum. This second route may supplement this pathway. All membrane-localized enzymes are coloured dark green in the image. First, dihydroxyacetone phosphate (or glycerone phosphate) from glycolysis is used by the cytosolic enzyme glycerol-3-phosphate dehydrogenase [NAD(+)] to synthesize sn-glycerol 3-phosphate. Second, the mitochondrial outer membrane enzyme glycerol-3-phosphate acyltransferase esterifies an acyl-group to the sn-1 position of sn-glycerol 3-phosphate to form 1-acyl-sn-glycerol 3-phosphate (lysophosphatidic acid or LPA). Third, the enzyme 1-acyl-sn-glycerol-3-phosphate acyltransferase converts LPA into phosphatidic acid (PA or 1,2-diacyl-sn-glycerol 3-phosphate) by esterifying an acyl-group to the sn-2 position of the glycerol backbone. PA is then transferred to the inner mitochondrial membrane to continue cardiolipin synthesis. Fourth, magnesium-dependent phosphatidate cytidylyltransferase catalyzes the conversion of PA into CDP-diacylglycerol. Fifth, CDP-diacylglycerol--glycerol-3-phosphate 3-phosphatidyltransferase synthesizes phosphatidylglycerophosphate (PGP). Sixth, phosphatidylglycerophosphatase and protein-tyrosine phosphatase dephosphorylates PGP to form phosphatidylglycerol (PG). Last, cardiolipin synthase catalyzes the synthesis of cardiolipin by transferring a phosphatidyl group from a second CDP-diacylglycerol to PG. It requires a divalent metal cation cofactor. Newly synthesized cardiolipins undergo remodeling, a process carried out by the enzyme tafazzin. A mutated tafazzin gene disrupts this post-synthetic remodeling and causes Barth syndrome (BTHS), an X-linked human disease (PMID: 16973164). BTHS patients seem to lack acyl specificity and consequently, many potential cardiolipin species can exist (PMID: 16226238).

Reactions and transport
1. NADH + Dihydroxyacetone phosphate + Hydrogen Ion => NAD + Glycerol 3-phosphate; catalysed by Glycerol-3-phosphate dehydrogenase [NAD(+)], cytoplasmic (GPD1)
2. Isododecanoyl-CoA + Glycerol 3-phosphate => Coenzyme A + LPA(i-12:0/0:0); catalysed by Glycerol-3-phosphate acyltransferase 1, mitochondrial (GPAM)
3. LPA(i-12:0/0:0) + Isononadecanoyl-CoA => Coenzyme A + PA(i-12:0/i-19:0); catalysed by 1-acyl-sn-glycerol-3-phosphate acyltransferase epsilon (AGPAT5)
4. Cytidine triphosphate + PA(i-12:0/i-19:0) => CDP-DG(i-12:0/i-19:0) + Pyrophosphate; catalysed by Phosphatidate cytidylyltransferase 2 (CDS2); EC 2.7.7.41
5. CDP-DG(i-12:0/i-19:0) + Glycerol 3-phosphate => Cytidine monophosphate + PGP(i-12:0/i-19:0); catalysed by CDP-diacylglycerol--glycerol-3-phosphate 3-phosphatidyltransferase, mitochondrial (PGS1); EC 2.7.8.5
6. Water + PGP(i-12:0/i-19:0) => PG(i-12:0/i-19:0) + Phosphate; catalysed by Phosphatidylglycerophosphatase and protein-tyrosine phosphatase 1 (PTPMT1)
7. CDP-DG(a-21:0/i-12:0) + PG(i-12:0/i-19:0) => Cytidine monophosphate + CL(i-12:0/i-19:0/a-21:0/i-12:0); catalysed by Cardiolipin synthase (CRLS1)

Linked pathways
Glycolysis via Dihydroxyacetone phosphate

Proteins
Phosphatidate cytidylyltransferase 2 (CDS2, O95674); Cardiolipin synthase (CRLS1, Q9UJA2); CDP-diacylglycerol--glycerol-3-phosphate 3-phosphatidyltransferase, mitochondrial (PGS1, Q32NB8); Glycerol-3-phosphate acyltransferase 1, mitochondrial (GPAM, Q9HCL2); Glycerol-3-phosphate dehydrogenase [NAD(+)], cytoplasmic (GPD1, P21695); Phosphatidylglycerophosphatase and protein-tyrosine phosphatase 1 (PTPMT1, Q8WUK0); 1-acyl-sn-glycerol-3-phosphate acyltransferase epsilon (AGPAT5, Q9NUQ2)

Metabolites
CDP-DG(a-21:0/i-12:0); CDP-DG(i-12:0/i-19:0); CL(i-12:0/i-19:0/a-21:0/i-12:0); Coenzyme A; Cytidine monophosphate; Cytidine triphosphate; Dihydroxyacetone phosphate; Glycerol 3-phosphate; Hydrogen Ion; Isododecanoyl-CoA; Isononadecanoyl-CoA; LPA(i-12:0/0:0); NAD; NADH; PA(i-12:0/i-19:0); PG(i-12:0/i-19:0); PGP(i-12:0/i-19:0); Phosphate; Pyrophosphate; Water

References
PMID 16678169, PMID 21173190, PMID 22409430, PMID 18238778, PMID 16460752, PMID 24549054, PMID 7772607, PMID 14702039, PMID 17974005